AGORA2 Escherichia coli DEC7C: Glutathione metabolism
Organism: Escherichia coli DEC7C
11 reactions and 26 genes.

1. Alanyl Aminopeptidase (Cys-Gly) (AMPTASECG), EC 3.4.11.1, 3.4.11.2, 3.4.11.23, 3.4.13.-, 3.4.13.18
   L-cysteinylglycine + H2O -> L-cysteine + Glycine  (cytosol)
   Genes: (ECDEC7C_RS22670 or WP_001018194.1 or WP_071590454.1) or ECDEC7C_RS01410 or ECDEC7C_RS11315 or ECDEC7C_RS19240 or ECDEC7C_RS22285 or ECDEC7C_RS19770 or (ECDEC7C_RS10675 or WP_000133574.1) or (ECDEC7C_RS19770 or ECDEC7C_RS23770)

2. Gamma-Glutamylcysteine Synthetase (GLUCYS), EC 6.3.2.2
   ATP + L-cysteine + L-glutamate -> ADP + gamma-L-Glutamyl-L-cysteine + H+ + phosphate  (cytosol)
   Genes: ECDEC7C_RS09825 or WP_000611802.1 or WP_001130654.1

3. Glutathione Synthetase (GTHS), EC 6.3.2.3
   ATP + gamma-L-Glutamyl-L-cysteine + Glycine -> ADP + Reduced glutathione + H+ + phosphate  (cytosol)
   Genes: ECDEC7C_RS08485 or WP_000593273.1

4. Glutathione: 15-HPETE oxidoreductase (GOR)
   15(S)-HPETE(1-) + 2 Reduced glutathione <-> Oxidized glutathione + H2O + (15S)-15-Hydroxy-5,8,11-cis-13-trans-eicosatetraenoate  (cytosol)
   Genes: ECDEC7C_RS14845 or WP_001154183.1

5. glutathione disulfide reductase (GTHRD), EC 1.8.1.7
   2 Reduced glutathione + NADP+ <-> Oxidized glutathione + H+ + NADPH  (cytosol)
   Genes: ECDEC7C_RS05680 or WP_000160808.1

6. Glutathione Peroxidase (GTHP), EC 1.11.1.9
   2 Reduced glutathione + Hydrogen peroxide -> Oxidized glutathione + 2 H2O  (cytosol)
   Genes: (ECDEC7C_RS14845 or WP_001154183.1) or (WP_001154183.1 or ECDEC7C_RS14845)

7. 5-Oxoproline Amidohydrolase (ATP-Hydrolysing) (Ir) (OPAHir), EC 3.5.2.9
   5-oxoprolinate + ATP + 2 H2O -> ADP + L-glutamate + H+ + phosphate  (cytosol)
   Genes: WP_000105566.1 or ECDEC7C_RS08530

8. (5-Glutamyl)-peptide:amino-acid 5-glutamyltransferase (5GLUP5T1), EC 2.3.2.2
   L-3-Cyanoalanine + L-glutamate + H+ <-> gamma-Glutamyl-beta-cyanoalanine + H2O  (cytosol)
   Genes: ECDEC7C_RS05935 or WP_000595084.1

9. (5-Glutamyl)-peptide:amino-acid 5-glutamyltransferase (5GLUP5T2), EC 2.3.2.2
   L-3-Cyanoalanine + L-glutamate + 2 H+ -> gamma-Glutamyl-3-aminopropiononitrile + CO2 + H2O  (cytosol)
   Genes: WP_000595084.1 or ECDEC7C_RS05935

10. Gamma-glutamyltransferase (GGTA), EC 2.3.2.2
   L-cysteinylglycine + L-glutamate -> Reduced glutathione + H2O  (cytosol)
   Genes: ECDEC7C_RS05935 or WP_000595084.1

11. trypanothione:hydroperoxide oxidoreductase (TPTHOR)
   N1,N8-Bis(glutathionyl)spermidine + Hydroperoxide <-> H2O + ROH + Trypanothione disulfide  (cytosol)
   Genes: WP_001068682.1 or WP_000152292.1

Genes: ECDEC7C_RS05935, WP_000595084.1, ECDEC7C_RS22670, WP_001018194.1, WP_071590454.1, ECDEC7C_RS01410, ECDEC7C_RS11315, ECDEC7C_RS19240, ECDEC7C_RS22285, ECDEC7C_RS19770, ECDEC7C_RS10675, WP_000133574.1, ECDEC7C_RS23770, ECDEC7C_RS09825, WP_000611802.1, WP_001130654.1, ECDEC7C_RS14845, WP_001154183.1, ECDEC7C_RS05680, WP_000160808.1, ECDEC7C_RS08485, WP_000593273.1, WP_000105566.1, ECDEC7C_RS08530, WP_001068682.1, WP_000152292.1